Transport Vacuolar in Saccharomyces cerevisiae S288C
Subsystem of iMM904_NADcorrected_1127_FTHFLm_YPEtoh (tlawrence3/Tasmanian-Devil), a genome-scale metabolic model of Saccharomyces cerevisiae S288C. It holds 17 reactions and 4 genes.

1. CO2 vacuolar transport
   CO2 [cytoplasm] ⇌ CO2 [vacuole]

2. Glycogen vacuolar transport via autophagy
   Glycogen [cytoplasm] → Glycogen [vacuole]

3. glucose transport vacuolar
   D_Glucose [cytoplasm] ⇌ D_Glucose [vacuole]

4. H2O transport vacuolar
   H2O [cytoplasm] ⇌ H2O [vacuole]

5. phosphatidylethanolamine vacuolar transport yeast specific
   phosphatidylethanolamine yeast specific [cytoplasm] ⇌ phosphatidylethanolamine yeast specific [vacuole]

6. phosphatidylserine vacuolar transport yeast specific
   phosphatidylserine yeast specific [cytoplasm] ⇌ phosphatidylserine yeast specific [vacuole]

7. trehalose vacuolar transport via proton symport
   H [cytoplasm] + Trehalose [cytoplasm] ⇌ H [vacuole] + Trehalose [vacuole]

8. L asparagine transport in via proton antiport vacuolar
   L_Asparagine [cytoplasm] + H [vacuole] → L_Asparagine [vacuole] + H [cytoplasm]
   Genes: AVT1 [YJR001W]

9. L asparagine transport out via proton symport vacuolar
   L_Asparagine [vacuole] + H [vacuole] → L_Asparagine [cytoplasm] + H [cytoplasm]
   Genes: AVT3 [YKL146W] or AVT4 [YNL101W]

10. L glutamine transport in via proton antiport vacuolar
   L_Glutamine [cytoplasm] + H [vacuole] → L_Glutamine [vacuole] + H [cytoplasm]
   Genes: AVT1 [YJR001W]

11. L glutamine transport out via proton symport vacuolar
   L_Glutamine [vacuole] + H [vacuole] → L_Glutamine [cytoplasm] + H [cytoplasm]
   Genes: AVT3 [YKL146W] or AVT4 [YNL101W]

12. L isoleucine transport in via proton antiport vacuolar
   H [vacuole] + L_Isoleucine [cytoplasm] → H [cytoplasm] + L_Isoleucine [vacuole]
   Genes: AVT1 [YJR001W]

13. L isoleucine transport out via proton symport vacuolar
   H [vacuole] + L_Isoleucine [vacuole] → H [cytoplasm] + L_Isoleucine [cytoplasm]
   Genes: AVT3 [YKL146W] or AVT4 [YNL101W]

14. L leucine transport in via proton antiport vacuolar
   H [vacuole] + L_Leucine [cytoplasm] → H [cytoplasm] + L_Leucine [vacuole]
   Genes: AVT1 [YJR001W]

15. L leucine transport out via proton symport vacuolar
   H [vacuole] + L_Leucine [vacuole] → H [cytoplasm] + L_Leucine [cytoplasm]
   Genes: AVT4 [YNL101W] or AVT3 [YKL146W]

16. L tyrosine transport in via proton antiport vacuolar
   H [vacuole] + L_Tyrosine [cytoplasm] → H [cytoplasm] + L_Tyrosine [vacuole]
   Genes: VBA2 [YBR293W] or AVT1 [YJR001W]

17. L tyrosine transport out via proton symport vacuolar
   H [vacuole] + L_Tyrosine [vacuole] → H [cytoplasm] + L_Tyrosine [cytoplasm]
   Genes: AVT3 [YKL146W] or AVT4 [YNL101W]